Cardiolipin Biosynthesis CL(18:2(9Z,12Z)/20:2(11Z,14Z)/22:5(4Z,7Z,10Z,13Z,16Z)/18:4(6Z,9Z,12Z,15Z)) (SMP0218079)

Organism: Homo sapiens
Category: Metabolite Pathway / Metabolic

Description:
Cardiolipin (CL) is an important component of the inner mitochondrial membrane where it constitutes about 20% of the total lipid composition. It is essential for the optimal function of numerous enzymes that are involved in mitochondrial energy metabolism (Wikipedia). Cardiolipin biosynthesis occurs mainly in the mitochondria, but there also exists an alternative synthesis route for CDP-diacylglycerol that takes place in the endoplasmic reticulum. This second route may supplement this pathway. All membrane-localized enzymes are coloured dark green in the image. First, dihydroxyacetone phosphate (or glycerone phosphate) from glycolysis is used by the cytosolic enzyme glycerol-3-phosphate dehydrogenase [NAD(+)] to synthesize sn-glycerol 3-phosphate. Second, the mitochondrial outer membrane enzyme glycerol-3-phosphate acyltransferase esterifies an acyl-group to the sn-1 position of sn-glycerol 3-phosphate to form 1-acyl-sn-glycerol 3-phosphate (lysophosphatidic acid or LPA). Third, the enzyme 1-acyl-sn-glycerol-3-phosphate acyltransferase converts LPA into phosphatidic acid (PA or 1,2-diacyl-sn-glycerol 3-phosphate) by esterifying an acyl-group to the sn-2 position of the glycerol backbone. PA is then transferred to the inner mitochondrial membrane to continue cardiolipin synthesis. Fourth, magnesium-dependent phosphatidate cytidylyltransferase catalyzes the conversion of PA into CDP-diacylglycerol. Fifth, CDP-diacylglycerol--glycerol-3-phosphate 3-phosphatidyltransferase synthesizes phosphatidylglycerophosphate (PGP). Sixth, phosphatidylglycerophosphatase and protein-tyrosine phosphatase dephosphorylates PGP to form phosphatidylglycerol (PG). Last, cardiolipin synthase catalyzes the synthesis of cardiolipin by transferring a phosphatidyl group from a second CDP-diacylglycerol to PG. It requires a divalent metal cation cofactor.

References:
PMID 16678169, PMID 21173190, PMID 22409430, PMID 16460752, PMID 24549054, PMID 7772607, PMID 14702039, PMID 17974005